tunicamycin biosynthesis in an organism or community that the file does not name
Subsystem of DL (cumbof/muODE), a genome-scale metabolic model of an organism or community that the file does not name. It holds 15 reactions and 1 gene.

reaction | equation | compartment | EC | gene rule | PMID
NAD+ phosphohydrolase | H2O + NAD → 2 H+ + AMP + Nicotinamide ribonucleotide | cytosol | 3.6.1.23, 3.6.1.9 | CP102280_1_1449 | -
FAD nucleotidohydrolase | H2O + FAD → 2 H+ + AMP + FMN | cytosol | 3.6.1.23, 3.6.1.9 | CP102280_1_1449 | -
UDP-glucose glucophosphohydrolase | H2O + UDP-glucose → 2 H+ + UMP + Glucose-1-phosphate | cytosol | 3.6.1.23, 3.6.1.9 | CP102280_1_1449 | -
GTP diphosphohydrolase (diphosphate-forming) | H2O + GTP → PPi + 2 H+ + GMP | cytosol | 3.6.1.23, 3.6.1.9 | CP102280_1_1449 | -
3'-phosphoadenylyl-sulfate sulfohydrolase | H2O + 3-phosphoadenylylsulfate → 2 H+ + Adenosine 3-5-bisphosphate + Sulfate | cytosol | 3.6.1.23, 3.6.1.9 | CP102280_1_1449 | -
Uridine triphosphate pyrophosphohydrolase | H2O + UTP → PPi + 2 H+ + UMP | cytosol | 3.6.1.23, 3.6.1.9 | CP102280_1_1449 | -
Inosine 5'-triphosphate pyrophosphohydrolase | H2O + ITP → PPi + 2 H+ + IMP | cytosol | 3.6.1.23, 3.6.1.9 | CP102280_1_1449 | -
2'-Deoxyguanosine 5'-triphosphate diphosphohydrolase | H2O + dGTP → PPi + 2 H+ + dGMP | cytosol | 3.6.1.23, 3.6.1.9 | CP102280_1_1449 | -
dUTP nucleotidohydrolase | H2O + dUTP → PPi + 2 H+ + dUMP | cytosol | 3.6.1.23, 3.6.1.9 | CP102280_1_1449 | -
XTP pyrophosphohydrolase | H2O + XTP → PPi + 2 H+ + XMP | cytosol | 3.6.1.23, 3.6.1.9 | CP102280_1_1449 | -
Deamino-NAD+ nucleotidohydrolase | H2O + Deamido-NAD → 2 H+ + AMP + Nicotinate ribonucleotide | cytosol | 3.6.1.23, 3.6.1.9 | CP102280_1_1449 | -
Dephospho-CoA nucleotidohydrolase | H2O + Dephospho-CoA → 2 H+ + AMP + Phosphopantetheine | cytosol | 3.6.1.23, 3.6.1.9 | CP102280_1_1449 | -
2'-Deoxyinosine-5'-triphosphate pyrophosphohydrolase | H2O + dITP → PPi + 2 H+ + dIMP | cytosol | 3.6.1.23, 3.6.1.9 | CP102280_1_1449 | -
Dinucleotide nucleotidohydrolase | H2O + Dinucleotide → 2 Mononucleotide | cytosol | 3.6.1.23, 3.6.1.9 | CP102280_1_1449 | -
inosine triphosphate pyrophosphatase | H2O + 6-Thioinosine-5'-triphosphate → PPi + H+ + 6-Thioinosine 5'-monophosphate | cytosol | 3.6.1.23, 3.6.1.9 | CP102280_1_1449 | -